Taurine and hypotaurine metabolism in [Clostridium] leptum (metagenomic species pangenome msp_0340)
Subsystem of Gut microbiome atlas model msp_0340, a genome-scale metabolic model of [Clostridium] leptum (metagenomic species pangenome msp_0340). It holds 4 reactions.
The model file names no subsystems; reactions are grouped by the subsystem or pathway that their identifiers have in BiGG, VMH, KEGG or MetaCyc, so a group may be only a fragment of its pathway.

1. Acetyl-CoA:orthophosphate acetyltransferase, EC 2.3.1.8
   Phosphate + Acetyl-CoA + H+ <=> CoA + Acetylphosphate  (cytosol)

2. ATP:acetate phosphotransferase, EC 2.7.2.1, 2.7.2.15
   ADP + Acetylphosphate => ATP + Acetate + H+  (cytosol)

3. Taurine:2-oxoglutarate aminotransferase, EC 2.6.1.55
   2-Oxoglutarate + Taurine <=> L-Glutamate + Sulfoacetaldehyde  (cytosol)

4. rxn01758
   H2O + NAD + 3-Sulfinoalanine => NADH + H+ + L-Cysteate  (cytosol)